Starch and sucrose metabolism in [Subdoligranulum] sp. CAG:314 & CIM:MAG 76 (metagenomic species pangenome msp_0555)
Subsystem of Gut microbiome atlas model msp_0555, a genome-scale metabolic model of [Subdoligranulum] sp. CAG:314 & CIM:MAG 76 (metagenomic species pangenome msp_0555). It holds 14 reactions.
The model file names no subsystems; reactions are grouped by the subsystem or pathway that their identifiers have in BiGG, VMH, KEGG or MetaCyc, so a group may be only a fragment of its pathway.

1. beta-D-Glucoside glucohydrolase, EC 3.2.1.21
   H2O + CELB -> 2 beta-D-Glucose  (cytosol)

2. 1,4-beta-D-Glucan glucohydrolase, EC 3.2.1.74, 3.2.1.21
   H2O + CELB -> 2 D-Glucose  (cytosol)

3. Amylomaltase (maltotriose), EC 2.4.1.25
   Maltose + Amylotriose <-> D-Glucose + Maltotetraose  (cytosol)

4. Amylomaltase (maltotetraose), EC 2.4.1.25
   Maltose + Maltotetraose <-> D-Glucose + Maltopentaose  (cytosol)

5. Amylomaltase (maltopentaose), EC 2.4.1.25
   Maltose + Maltopentaose <-> D-Glucose + Maltohexaose  (cytosol)

6. UDP-D-glucuronate carboxy-lyase, EC 4.1.1.35
   H+ + UDPglucuronate <-> CO2 + UDP-xylose  (cytosol)

7. UDPglucuronate 4-epimerase, EC 5.1.3.6
   UDPglucuronate <-> UDPgalacturonate  (cytosol)

8. Sucrose 6-phosphate fructohydrolase, EC 3.2.1.26
   H2O + 6-Phosphosucrose -> D-glucose-6-phosphate + D-Fructose  (cytosol)

9. 1,4-alpha-D-Glucan:orthophosphate alpha-D-glucosyltransferase, EC 2.4.1.1
   Phosphate + H+ + Starch <-> Glucose-1-phosphate + Amylose  (cytosol)

10. ATP:alpha-D-glucose-1-phosphate adenyltransferase, EC 2.7.7.27
   ATP + Glucose-1-phosphate <-> PPi + ADPglucose  (cytosol)

11. D-Glucoside glucohydrolase, EC 3.2.1.21
   H2O + D-Glucoside -> D-Glucose + ROH  (cytosol)

12. 1,4-alpha-D-Glucan maltohydrolase, EC 3.2.1.2
   Starch -> 4 D-Glucose + Maltose  (cytosol)

13. alpha-D-Glucoside glucohydrolase, EC 3.2.1.20
   H2O + Maltose -> 2 D-Glucose  (cytosol)

14. Protein-N(pai)-phosphohistidine:sugar N(pai)-phosphotransferase, EC 2.7.1.69
   H+ + Maltose + Protein N-pros-phosphohistidine -> maltose-6-phosphate + Protein histidine  (cytosol)